draft (petemeng/metagenomics-best-practices): Inorganic Ion Transport and Metabolism
Organism: an organism or community that the file does not name
32 reactions and 11 genes.
The model file names no subsystems; reactions are grouped by the subsystem or pathway that their identifiers have in BiGG, VMH, KEGG or MetaCyc, so a group may be only a fragment of its pathway.

- Calcium [cytosol] + Sodium [periplasm] <=> Calcium [periplasm] + Sodium [cytosol]. Calcium / sodium antiporter (1:1), encoded by SGB_016__k141_12034_3.
- 2 Chloride [cytosol] + H+ [periplasm] => 2 Chloride [periplasm] + H+ [cytosol]. Chloride transport out via proton antiport (2:1) (periplasm), encoded by SGB_016__k141_53805_4.
- Coprogen unloaded (no Fe(III)) + Iron (Fe3+) => Coprogen in the extracellular space. Coprogen Fe-loading reaction (spontaneaous), spontaneous (no gene).
- 2-3-dihydroxybenzoylserine trimer + Iron (Fe3+) => 2-3-dihydroxybenzoylserine trimer-Fe-III in the extracellular space. 23dhbsz3 Fe III sequestration, spontaneous (no gene).
- Reduced FMN + Isethionic acid + O2 => FMN C17H19N4O9P + Glycolaldehyde + H2O + H+ + Sulfite in the cytosol. FMNH2-dependent monooxygenase (EC 1.14.14.5), no gene assigned.
- Ethanesulfonate + Reduced FMN + O2 => Acetaldehyde + FMN C17H19N4O9P + H2O + H+ + Sulfite in the cytosol. FMNH2-dependent monooxygenase (ethanesulfonate), no gene assigned.
- Reduced FMN + O2 + Sulfoacetate => FMN C17H19N4O9P + Glyoxylate + H2O + H+ + Sulfite in the cytosol. FMNH2-dependent monooxygenase (sulfoacetate), no gene assigned.
- 2 Citrate + Iron (Fe3+) => Fe(III)dicitrate in the extracellular space. Dicitrate Fe(III) binding (spontaneous), spontaneous (no gene).
- Hydrogen sulfide + 2 O2 => 2 H+ + Sulfate in the cytosol. Hydrogen sulfide oxidation, spontaneous (no gene).
- ATP [cytosol] + H2O [cytosol] + Molybdate [periplasm] => ADP [cytosol] + H+ [cytosol] + Molybdate [cytosol] + Phosphate [cytosol]. Molybdate transport via ABC system (periplasm) (EC 3.6.3.29), encoded by SGB_016__k141_53710_3.
- Nitrous oxide [periplasm] <=> Nitrous oxide [cytosol]. Nitrious oxide transport (diffusion), spontaneous (no gene).
- Ammonium [periplasm] <=> Ammonium [cytosol]. Ammonia reversible transport (periplasm), spontaneous (no gene).
- O2 [periplasm] <=> O2 [cytosol]. O2 transport via diffusion (periplasm), spontaneous (no gene).
- H+ [periplasm] + Phosphate [periplasm] => H+ [cytosol] + Phosphate [cytosol]. Phosphate reversible transport via symport (periplasm), encoded by SGB_016__k141_14549_108.
- ATP [cytosol] + H2O [cytosol] + Sulfate [periplasm] => ADP [cytosol] + H+ [cytosol] + Phosphate [cytosol] + Sulfate [cytosol]. Sulfate transport via ABC system (periplasm) (EC 3.6.3.25), encoded by SGB_016__k141_53710_3.
- ATP [cytosol] + H2O [cytosol] + Thiosulfate [periplasm] => ADP [cytosol] + H+ [cytosol] + Phosphate [cytosol] + Thiosulfate [cytosol]. Thiosulfate transport via ABC system (periplasm) (EC 3.6.3.25), encoded by SGB_016__k141_53710_3.
- Cadmium [cytosol] + H+ [periplasm] => Cadmium [periplasm] + H+ [cytosol]. Cadmium (Cd+2) transport out via proton antiport (periplasm), encoded by SGB_016__k141_40022_6.
- Cadmium [periplasm] => Cadmium [cytosol]. Cadmium (+2) transport in via permease (no H+), encoded by SGB_016__k141_53060_48.
- Co2+ [cytosol] + H+ [periplasm] => Co2+ [periplasm] + H+ [cytosol]. Cobalt (Co+2) transport out via proton antiport (periplasm), encoded by SGB_016__k141_40022_6.
- Co2+ [periplasm] => Co2+ [cytosol]. Cobalt transport in via permease (no H+), encoded by SGB_016__k141_53060_48.
- ATP [cytosol] + Co2+ [periplasm] + H2O [cytosol] => ADP [cytosol] + Co2+ [cytosol] + H+ [cytosol] + Phosphate [cytosol]. Cobalt II transport via ABC system periplasm I, encoded by SGB_016__k141_4162_20 or SGB_016__k141_4162_23.
- ATP [cytosol] + Copper [cytosol] + H2O [cytosol] => ADP [cytosol] + Copper [periplasm] + H+ [cytosol] + Phosphate [cytosol]. Copper (Cu+2) ABC transporter (periplasm) (EC 3.6.3.4), encoded by SGB_016__k141_9063_51.
- Copper [periplasm] => Copper [cytosol]. Copper transport in via permease (no H+), encoded by SGB_016__k141_53060_48.
- ATP [cytosol] + Fe2+ [periplasm] + H2O [cytosol] => ADP [cytosol] + Fe2+ [cytosol] + H+ [cytosol] + Phosphate [cytosol]. Iron (II) transport via ABC system (periplasm), encoded by SGB_016__k141_3460_22 or SGB_016__k141_42489_51.
- Fe2+ [cytosol] + H+ [periplasm] => Fe2+ [periplasm] + H+ [cytosol]. Iron (Fe+2) transport out via proton antiport (periplasm), encoded by SGB_016__k141_40022_6.
- Fe2+ [periplasm] => Fe2+ [cytosol]. Iron (+2) transport in via permease (no H+), encoded by SGB_016__k141_53060_48.
- H+ [periplasm] + Manganese [cytosol] => H+ [cytosol] + Manganese [periplasm]. Manganese (Mn+2) transport out via proton antiport (periplasm), encoded by SGB_016__k141_40022_6.
- Manganese [periplasm] => Manganese [cytosol]. Manganese transport in via permease (no H+), encoded by SGB_016__k141_53060_48.
- H+ [periplasm] + Nickel [cytosol] => H+ [cytosol] + Nickel [periplasm]. Nickle (Ni+2) transport out via proton antiport (periplasm), encoded by SGB_016__k141_40022_6.
- ATP [cytosol] + H2O [cytosol] + Nickel [periplasm] => ADP [cytosol] + H+ [cytosol] + Nickel [cytosol] + Phosphate [cytosol]. Nickel transport via ABC system (uptake, periplasm) (EC 3.6.3.24), encoded by SGB_016__k141_4162_20.
- H+ [periplasm] + Zinc [cytosol] => H+ [cytosol] + Zinc [periplasm]. Zinc (Zn+2) transport out via proton antiport (periplasm), encoded by SGB_016__k141_40022_6.
- Zinc [periplasm] => Zinc [cytosol]. Zinc transport in via permease (no H+), encoded by SGB_016__k141_53060_48.